AGORA2 Bacillus cereus HuB1 1: Fatty acid synthesis
Organism: Bacillus cereus HuB1 1
127 reactions and 36 genes.

reaction | equation | compartment | EC | gene rule | PMID
2-methylpropionyl-ACPmalonyl-[acyl-carrier-protein] C-acyltransferase (decarboxylating) | 2-methylpropionyl-ACP,isobutyryl-ACP + H+ + Malonyl-[acyl-carrier protein] => 4-methyl-3-oxo-pentanoyl-ACP + acyl carrier protein + CO2 | cytosol | 2.3.1.41 | IGE_RS22005 and IGE_RS22010 | -
4-methyl-3-oxo-pentanoyl-ACPNADP+ oxidoreductase | 4-methyl-3-oxo-pentanoyl-ACP + H+ + NADPH <=> 4-methyl-3-hydroxy-pentanoyl-ACP + NADP+ | cytosol | 1.1.1.100 | IGE_RS10810 or IGE_RS18565 or IGE_RS08545 or IGE_RS05600 or IGE_RS22490 or IGE_RS09380 or IGE_RS12535 | -
3-methylbutanoyl-ACPmalonyl-[acyl-carrier-protein] C-acyltransferase (decarboxylating) | 3-methylbutanoyl-ACP,isovaleryl-ACP + H+ + Malonyl-[acyl-carrier protein] => 5-methyl-3-oxo-hexanoyl-ACP + acyl carrier protein + CO2 | cytosol | 2.3.1.41 | IGE_RS22005 and IGE_RS22010 | -
5-methyl-3-oxo-hexanoyl-ACPNADP+ oxidoreductase | 5-methyl-3-oxo-hexanoyl-ACP + H+ + NADPH <=> 5-methyl-3-hydroxy-hexanoyl-ACP + NADP+ | cytosol | 1.1.1.100 | IGE_RS05600 or IGE_RS22490 or IGE_RS09380 or IGE_RS12535 or IGE_RS10810 or IGE_RS08545 or IGE_RS18565 | -
5-methyl-3-hydroxy-hexanoyl-ACP hydro-lyase | 5-methyl-3-hydroxy-hexanoyl-ACP => 5-methyl-trans-hex-2-enoyl-ACP + H2O | cytosol | 4.2.1.59 | - | -
5-methyl-trans-hex-2-enoyl-ACPNAD+ oxidoreductase (A-specific) | 5-methyl-trans-hex-2-enoyl-ACP + H+ + NADH => 5-methyl-hexanoyl-ACP + NAD+ | cytosol | 1.3.1.9 | IGE_RS21800 | -
5-methyl-hexanoyl-ACPmalonyl-[acyl-carrier-protein] C-acyltransferase (decarboxylating) | 5-methyl-hexanoyl-ACP + H+ + Malonyl-[acyl-carrier protein] => 7-methyl-3-oxo-octanoyl-ACP + acyl carrier protein + CO2 | cytosol | 2.3.1.41 | IGE_RS22010 and IGE_RS22005 | -
7-methyl-3-oxo-octanoyl-ACPNADP+ oxidoreductase | 7-methyl-3-oxo-octanoyl-ACP + H+ + NADPH <=> 7-methyl-3-hydroxy-octanoyl-ACP + NADP+ | cytosol | 1.1.1.100 | IGE_RS10810 or IGE_RS08545 or IGE_RS18565 or IGE_RS22490 or IGE_RS05600 or IGE_RS09380 or IGE_RS12535 | -
7-methyl-3-hydroxy-octanoyl-ACP hydro-lyase | 7-methyl-3-hydroxy-octanoyl-ACP => 7-methyl-trans-oct-2-enoyl-ACP + H2O | cytosol | 4.2.1.59 | - | -
7-methyl-trans-oct-2-enoyl-ACPNAD+ oxidoreductase (A-specific) | 7-methyl-trans-oct-2-enoyl-ACP + H+ + NADH => 7-methyl-octanoyl-ACP + NAD+ | cytosol | 1.3.1.9 | IGE_RS21800 | -
7-methyl-octanoyl-ACPmalonyl-[acyl-carrier-protein] C-acyltransferase (decarboxylating) | 7-methyl-octanoyl-ACP + H+ + Malonyl-[acyl-carrier protein] => 9-methyl-3-oxo-decanoyl-ACP + acyl carrier protein + CO2 | cytosol | 2.3.1.41 | IGE_RS22005 and IGE_RS22010 | -
9-methyl-3-oxo-decanoyl-ACPNADP+ oxidoreductase | 9-methyl-3-oxo-decanoyl-ACP + H+ + NADPH <=> 9-methyl-3-hydroxy-decanoyl-ACP + NADP+ | cytosol | 1.1.1.100 | IGE_RS18565 or IGE_RS08545 or IGE_RS10810 or IGE_RS12535 or IGE_RS09380 or IGE_RS05600 or IGE_RS22490 | -
9-methyl-3-hydroxy-decanoyl-ACP hydro-lyase | 9-methyl-3-hydroxy-decanoyl-ACP => 9-methyl-trans-dec-2-enoyl-ACP + H2O | cytosol | 4.2.1.59 | - | -
9-methyl-trans-dec-2-enoyl-ACPNAD+ oxidoreductase (A-specific) | 9-methyl-trans-dec-2-enoyl-ACP + H+ + NADH => 9-methyl-decanoyl-ACP + NAD+ | cytosol | 1.3.1.9 | IGE_RS21800 | -
9-methyl-decanoyl-ACPmalonyl-[acyl-carrier-protein] C-acyltransferase (decarboxylating) | 9-methyl-decanoyl-ACP + H+ + Malonyl-[acyl-carrier protein] => 11-methyl-3-oxo-dodecanoyl-ACP + acyl carrier protein + CO2 | cytosol | 2.3.1.41 | IGE_RS22005 and IGE_RS22010 | -
11-methyl-3-oxo-dodecanoyl-ACPNADP+ oxidoreductase | 11-methyl-3-oxo-dodecanoyl-ACP + H+ + NADPH <=> 11-methyl-3-hydroxy-dodecanoyl-ACP + NADP+ | cytosol | 1.1.1.100 | IGE_RS12535 or IGE_RS09380 or IGE_RS22490 or IGE_RS05600 or IGE_RS18565 or IGE_RS08545 or IGE_RS10810 | -
11-methyl-3-hydroxy-dodecanoyl-ACP hydro-lyase | 11-methyl-3-hydroxy-dodecanoyl-ACP => 11-methyl-trans-dodec-2-enoyl-ACP + H2O | cytosol | 4.2.1.59 | - | -
11-methyl-trans-dodec-2-enoyl-ACPNAD+ oxidoreductase (A-specific) | 11-methyl-trans-dodec-2-enoyl-ACP + H+ + NADH => 11-methyl-dodecanoyl-ACP + NAD+ | cytosol | 1.3.1.9 | IGE_RS21800 | -
11-methyl-dodecanoyl-ACPmalonyl-[acyl-carrier-protein] C-acyltransferase (decarboxylating) | 11-methyl-dodecanoyl-ACP + H+ + Malonyl-[acyl-carrier protein] => 13-methyl-3-oxo-tetra-decanoyl-ACP + acyl carrier protein + CO2 | cytosol | 2.3.1.41 | IGE_RS22005 and IGE_RS22010 | -
13-methyl-3-oxo-tetra-decanoyl-ACPNADP+ oxidoreductase | 13-methyl-3-oxo-tetra-decanoyl-ACP + H+ + NADPH <=> 13-methyl-3-hydroxy-tetra-decanoyl-ACP + NADP+ | cytosol | 1.1.1.100 | IGE_RS10810 or IGE_RS08545 or IGE_RS18565 or IGE_RS05600 or IGE_RS22490 or IGE_RS09380 or IGE_RS12535 | -
13-methyl-3-hydroxy-tetra-decanoyl-ACP hydro-lyase | 13-methyl-3-hydroxy-tetra-decanoyl-ACP => 13-methyl-trans-tetra-dec-2-enoyl-ACP + H2O | cytosol | 4.2.1.59 | - | -
13-methyl-trans-tetra-dec-2-enoyl-ACPNAD+ oxidoreductase (A-specific) | 13-methyl-trans-tetra-dec-2-enoyl-ACP + H+ + NADH => 13-methyl-tetra-decanoyl-ACP + NAD+ | cytosol | 1.3.1.9 | IGE_RS21800 | -
13-methyl-tetra-decanoyl-ACPmalonyl-[acyl-carrier-protein] C-acyltransferase (decarboxylating) | 13-methyl-tetra-decanoyl-ACP + H+ + Malonyl-[acyl-carrier protein] => 15-methyl-3-oxo-hexa-decanoyl-ACP + acyl carrier protein + CO2 | cytosol | 2.3.1.41 | IGE_RS22005 and IGE_RS22010 | -
15-methyl-3-oxo-hexa-decanoyl-ACPNADP+ oxidoreductase | 15-methyl-3-oxo-hexa-decanoyl-ACP + H+ + NADPH <=> 15-methyl-3-hydroxy-hexa-decanoyl-ACP + NADP+ | cytosol | 1.1.1.100 | IGE_RS08545 or IGE_RS18565 or IGE_RS10810 or IGE_RS09380 or IGE_RS12535 or IGE_RS05600 or IGE_RS22490 | -
15-methyl-3-hydroxy-hexa-decanoyl-ACP hydro-lyase | 15-methyl-3-hydroxy-hexa-decanoyl-ACP => 15-methyl-trans-hexa-dec-2-enoyl-ACP + H2O | cytosol | 4.2.1.59 | - | -
15-methyl-trans-hexa-dec-2-enoyl-ACPNAD+ oxidoreductase (A-specific) | 15-methyl-trans-hexa-dec-2-enoyl-ACP + H+ + NADH => 15-methyl-hexa-decanoyl-ACP + NAD+ | cytosol | 1.3.1.9 | IGE_RS21800 | -
4-methyl-3-oxo-hexanoyl-ACPmalonyl-[acyl-carrier-protein] C-acyltransferase (decarboxylating) | 2-methylbutanoyl-ACP,2-methylbutyryl-ACP + H+ + Malonyl-[acyl-carrier protein] => 4-methyl-3-oxo-hexanoyl-ACP + acyl carrier protein + CO2 | cytosol | 2.3.1.41 | IGE_RS22010 and IGE_RS22005 | -
4-methyl-3-oxo-hexanoyl-ACPNADP+ oxidoreductase | 4-methyl-3-oxo-hexanoyl-ACP + H+ + NADPH <=> 4-methyl-3-hydroxy-hexanoyl-ACP + NADP+ | cytosol | 1.1.1.100 | IGE_RS12535 or IGE_RS09380 or IGE_RS22490 or IGE_RS05600 or IGE_RS18565 or IGE_RS08545 or IGE_RS10810 | -
4-methyl-3-hydroxy-hexanoyl-ACP hydro-lyase | 4-methyl-3-hydroxy-hexanoyl-ACP => 4-methyl-trans-hex-2-enoyl-ACP + H2O | cytosol | 4.2.1.59 | - | -
4-methyl-trans-hex-2-enoyl-ACPNAD+ oxidoreductase (A-specific) | 4-methyl-trans-hex-2-enoyl-ACP + H+ + NADH => 4-methyl-hexanoyl-ACP + NAD+ | cytosol | 1.3.1.9 | IGE_RS21800 | -
4-methyl-hexanoyl-ACPmalonyl-[acyl-carrier-protein] C-acyltransferase (decarboxylating) | 4-methyl-hexanoyl-ACP + H+ + Malonyl-[acyl-carrier protein] => 6-methyl-3-oxo-octanoyl-ACP + acyl carrier protein + CO2 | cytosol | 2.3.1.41 | IGE_RS22005 and IGE_RS22010 | -
6-methyl-3-oxo-octanoyl-ACPNADP+ oxidoreductase | 6-methyl-3-oxo-octanoyl-ACP + H+ + NADPH <=> 6-methyl-3-hydroxy-octanoyl-ACP + NADP+ | cytosol | 1.1.1.100 | IGE_RS09380 or IGE_RS12535 or IGE_RS22490 or IGE_RS05600 or IGE_RS18565 or IGE_RS08545 or IGE_RS10810 | -
6-methyl-3-hydroxy-octanoyl-ACP hydro-lyase | 6-methyl-3-hydroxy-octanoyl-ACP => 6-methyl-trans-oct-2-enoyl-ACP + H2O | cytosol | 4.2.1.59 | - | -
6-methyl-trans-oct-2-enoyl-ACPNAD+ oxidoreductase (A-specific) | 6-methyl-trans-oct-2-enoyl-ACP + H+ + NADH => 6-methyl-octanoyl-ACP + NAD+ | cytosol | 1.3.1.9 | IGE_RS21800 | -
6-methyl-octanoyl-ACPmalonyl-[acyl-carrier-protein] C-acyltransferase (decarboxylating) | 6-methyl-octanoyl-ACP + H+ + Malonyl-[acyl-carrier protein] => 8-methyl-3-oxo-decanoyl-ACP + acyl carrier protein + CO2 | cytosol | 2.3.1.41 | IGE_RS22010 and IGE_RS22005 | -
8-methyl-3-oxo-decanoyl-ACPNADP+ oxidoreductase | 8-methyl-3-oxo-decanoyl-ACP + H+ + NADPH <=> 8-methyl-3-hydroxy-decanoyl-ACP + NADP+ | cytosol | 1.1.1.100 | IGE_RS05600 or IGE_RS22490 or IGE_RS09380 or IGE_RS12535 or IGE_RS10810 or IGE_RS08545 or IGE_RS18565 | -
8-methyl-3-hydroxy-decanoyl-ACP hydro-lyase | 8-methyl-3-hydroxy-decanoyl-ACP => 8-methyl-trans-dec-2-enoyl-ACP + H2O | cytosol | 4.2.1.59 | - | -
8-methyl-trans-dec-2-enoyl-ACPNAD+ oxidoreductase (A-specific) | 8-methyl-trans-dec-2-enoyl-ACP + H+ + NADH => 8-methyl-decanoyl-ACP + NAD+ | cytosol | 1.3.1.9 | IGE_RS21800 | -
8-methyl-decanoyl-ACPmalonyl-[acyl-carrier-protein] C-acyltransferase (decarboxylating) | 8-methyl-decanoyl-ACP + H+ + Malonyl-[acyl-carrier protein] => 10-methyl-3-oxo-dodecanoyl-ACP + acyl carrier protein + CO2 | cytosol | 2.3.1.41 | IGE_RS22010 and IGE_RS22005 | -
10-methyl-3-oxo-dodecanoyl-ACPNADP+ oxidoreductase | 10-methyl-3-oxo-dodecanoyl-ACP + H+ + NADPH <=> 10-methyl-3-hydroxy-dodecanoyl-ACP + NADP+ | cytosol | 1.1.1.100 | IGE_RS10810 or IGE_RS18565 or IGE_RS08545 or IGE_RS05600 or IGE_RS22490 or IGE_RS12535 or IGE_RS09380 | -
10-methyl-3-hydroxy-dodecanoyl-ACP hydro-lyase | 10-methyl-3-hydroxy-dodecanoyl-ACP => 10-methyl-trans-dodec-2-enoyl-ACP + H2O | cytosol | 4.2.1.59 | - | -
10-methyl-trans-dodec-2-enoyl-ACPNAD+ oxidoreductase (A-specific) | 10-methyl-trans-dodec-2-enoyl-ACP + H+ + NADH => 10-methyl-dodecanoyl-ACP + NAD+ | cytosol | 1.3.1.9 | IGE_RS21800 | -
10-methyl-dodecanoyl-ACPmalonyl-[acyl-carrier-protein] C-acyltransferase (decarboxylating) | 10-methyl-dodecanoyl-ACP + H+ + Malonyl-[acyl-carrier protein] => 12-methyl-3-oxo-tetra-decanoyl-ACP + acyl carrier protein + CO2 | cytosol | 2.3.1.41 | IGE_RS22005 and IGE_RS22010 | -
12-methyl-3-oxo-tetra-decanoyl-ACPNADP+ oxidoreductase | 12-methyl-3-oxo-tetra-decanoyl-ACP + H+ + NADPH <=> 12-methyl-3-hydroxy-tetra-decanoyl-ACP + NADP+ | cytosol | 1.1.1.100 | IGE_RS22490 or IGE_RS05600 or IGE_RS12535 or IGE_RS09380 or IGE_RS10810 or IGE_RS18565 or IGE_RS08545 | -
12-methyl-3-hydroxy-tetra-decanoyl-ACP hydro-lyase | 12-methyl-3-hydroxy-tetra-decanoyl-ACP => 12-methyl-trans-tetra-dec-2-enoyl-ACP + H2O | cytosol | 4.2.1.59 | - | -
12-methyl-trans-tetra-dec-2-enoyl-ACPNAD+ oxidoreductase (A-specific) | 12-methyl-trans-tetra-dec-2-enoyl-ACP + H+ + NADH => 12-methyl-tetra-decanoyl-ACP + NAD+ | cytosol | 1.3.1.9 | IGE_RS21800 | -
12-methyl-tetra-decanoyl-ACPmalonyl-[acyl-carrier-protein] C-acyltransferase (decarboxylating) | 12-methyl-tetra-decanoyl-ACP + H+ + Malonyl-[acyl-carrier protein] => 14-methyl-3-oxo-hexa-decanoyl-ACP + acyl carrier protein + CO2 | cytosol | 2.3.1.41 | IGE_RS22005 and IGE_RS22010 | -
14-methyl-3-oxo-hexa-decanoyl-ACPNADP+ oxidoreductase | 14-methyl-3-oxo-hexa-decanoyl-ACP + H+ + NADPH <=> 14-methyl-3-hydroxy-hexa-decanoyl-ACP + NADP+ | cytosol | 1.1.1.100 | IGE_RS09380 or IGE_RS12535 or IGE_RS22490 or IGE_RS05600 or IGE_RS18565 or IGE_RS08545 or IGE_RS10810 | -
14-methyl-3-hydroxy-hexa-decanoyl-ACP hydro-lyase | 14-methyl-3-hydroxy-hexa-decanoyl-ACP => 14-methyl-trans-hexa-dec-2-enoyl-ACP + H2O | cytosol | 4.2.1.59 | - | -
14-methyl-trans-hexa-dec-2-enoyl-ACPNAD+ oxidoreductase (A-specific) | 14-methyl-trans-hexa-dec-2-enoyl-ACP + H+ + NADH => 14-methyl-hexa-decanoyl-ACP + NAD+ | cytosol | 1.3.1.9 | IGE_RS21800 | -
10-methyl-trans-undec-2-enoyl-ACPNAD+ oxidoreductase (A-specific) | 10-methyl-trans-undec-2-enoyl-ACP + H+ + NADH => 10-methyl-undecanoyl-ACP + NAD+ | cytosol | 1.3.1.9 | IGE_RS21800 | -
10-methyl-undecanoyl-ACPmalonyl-[acyl-carrier-protein] C-acyltransferase (decarboxylating) | 10-methyl-undecanoyl-ACP + H+ + Malonyl-[acyl-carrier protein] => 12-methyl-3-oxo-tridecanoyl-ACP + acyl carrier protein + CO2 | cytosol | 2.3.1.41 | IGE_RS22005 and IGE_RS22010 | -
12-methyl-3-oxo-tridecanoyl-ACPNADP+ oxidoreductase | 12-methyl-3-oxo-tridecanoyl-ACP + H+ + NADPH <=> 12-methyl-3-hydroxy-tridecanoyl-ACP + NADP+ | cytosol | 1.1.1.100 | IGE_RS18565 or IGE_RS08545 or IGE_RS10810 or IGE_RS09380 or IGE_RS12535 or IGE_RS05600 or IGE_RS22490 | -
12-methyl-trans-tridec-2-enoyl-ACPNAD+ oxidoreductase (A-specific) | 12-methyl-trans-tridec-2-enoyl-ACP + H+ + NADH => 12-methyl-tridecanoyl-ACP + NAD+ | cytosol | 1.3.1.9 | IGE_RS21800 | -
12-methyl-tridecanoyl-ACPmalonyl-[acyl-carrier-protein] C-acyltransferase (decarboxylating) | 12-methyl-tridecanoyl-ACP + H+ + Malonyl-[acyl-carrier protein] => 14-methyl-3-oxo-pentadecanoyl-ACP + acyl carrier protein + CO2 | cytosol | 2.3.1.41 | IGE_RS22010 and IGE_RS22005 | -
14-methyl-3-oxo-pentadecanoyl-ACPNADP+ oxidoreductase | 14-methyl-3-oxo-pentadecanoyl-ACP + H+ + NADPH <=> 14-methyl-3-hydroxy-pentadecanoyl-ACP + NADP+ | cytosol | 1.1.1.100 | IGE_RS22490 or IGE_RS05600 or IGE_RS09380 or IGE_RS12535 or IGE_RS10810 or IGE_RS18565 or IGE_RS08545 | -
14-methyl-trans-pentadec-2-enoyl-ACPNAD+ oxidoreductase (A-specific) | 14-methyl-trans-pentadec-2-enoyl-ACP + H+ + NADH => 14-methyl-pentadecanoyl-ACP + NAD+ | cytosol | 1.3.1.9 | IGE_RS21800 | -
4-methyl-trans-pent-2-enoyl-ACPNAD+ oxidoreductase (A-specific) | 4-methyl-trans-pent-2-enoyl-ACP + H+ + NADH => 4-methyl-pentanoyl-ACP + NAD+ | cytosol | 1.3.1.9 | IGE_RS21800 | -
4-methyl-pentanoyl-ACPmalonyl-[acyl-carrier-protein] C-acyltransferase (decarboxylating) | 4-methyl-pentanoyl-ACP + H+ + Malonyl-[acyl-carrier protein] => 6-methyl-3-oxo-heptanoyl-ACP + acyl carrier protein + CO2 | cytosol | 2.3.1.41 | IGE_RS22010 and IGE_RS22005 | -
6-methyl-3-oxo-heptanoyl-ACPNADP+ oxidoreductase | 6-methyl-3-oxo-heptanoyl-ACP + H+ + NADPH <=> 6-methyl-3-hydroxy-heptanoyl-ACP + NADP+ | cytosol | 1.1.1.100 | IGE_RS18565 or IGE_RS08545 or IGE_RS10810 or IGE_RS12535 or IGE_RS09380 or IGE_RS05600 or IGE_RS22490 | -
6-methyl-trans-hept-2-enoyl-ACPNAD+ oxidoreductase (A-specific) | 6-methyl-trans-hept-2-enoyl-ACP + H+ + NADH => 6-methyl-heptanoyl-ACP + NAD+ | cytosol | 1.3.1.9 | IGE_RS21800 | -
6-methyl-heptanoyl-ACPmalonyl-[acyl-carrier-protein] C-acyltransferase (decarboxylating) | 6-methyl-heptanoyl-ACP + H+ + Malonyl-[acyl-carrier protein] => 8-methyl-3-oxo-nonanoyl-ACP + acyl carrier protein + CO2 | cytosol | 2.3.1.41 | IGE_RS22005 and IGE_RS22010 | -
8-methyl-3-oxo-nonanoyl-ACPNADP+ oxidoreductase | 8-methyl-3-oxo-nonanoyl-ACP + H+ + NADPH <=> 8-methyl-3-hydroxy-nonanoyl-ACP + NADP+ | cytosol | 1.1.1.100 | IGE_RS10810 or IGE_RS08545 or IGE_RS18565 or IGE_RS22490 or IGE_RS05600 or IGE_RS09380 or IGE_RS12535 | -
8-methyl-trans-non-2-enoyl-ACPNAD+ oxidoreductase (A-specific) | 8-methyl-trans-non-2-enoyl-ACP + H+ + NADH => 8-methyl-nonanoyl-ACP + NAD+ | cytosol | 1.3.1.9 | IGE_RS21800 | -
8-methyl-nonanoyl-ACPmalonyl-[acyl-carrier-protein] C-acyltransferase (decarboxylating) | 8-methyl-nonanoyl-ACP + H+ + Malonyl-[acyl-carrier protein] => 10-methyl-3-oxo-undecanoyl-ACP + acyl carrier protein + CO2 | cytosol | 2.3.1.41 | IGE_RS22010 and IGE_RS22005 | -
10-methyl-3-oxo-undecanoyl-ACPNADP+ oxidoreductase | 10-methyl-3-oxo-undecanoyl-ACP + H+ + NADPH <=> 10-methyl-3-hydroxy-undecanoyl-ACP + NADP+ | cytosol | 1.1.1.100 | IGE_RS18565 or IGE_RS08545 or IGE_RS10810 or IGE_RS12535 or IGE_RS09380 or IGE_RS22490 or IGE_RS05600 | -
3-hydroxyacyl-CoA dehydratase (3-hydroxyisobutyryl-CoA) | 2-Methylprop-2-enoyl-CoA + H2O => (S)-3-Hydroxyisobutyryl-CoA | cytosol | 4.2.1.17 | WP_000776354.1 or IGE_RS06090 or WP_000911291.1 or WP_000111564.1 or WP_000406891.1 or WP_000914180.1 | -
3-hydroxyacyl-CoA ((R)-3-hydroxybutanoyl-CoA) | (R)-3-hydroxybutanoyl-CoA(4-) <=> crotonoyl-CoA(4-) + H2O | cytosol | 4.2.1.55 | WP_000939814.1 or WP_001067916.1 or IGE_RS21390 or IGE_RS23255 | -
3-hydroxyacyl-CoA dehydratase (3-hydroxybutanoyl-CoA) | (S)-3-hydroxybutanoyl-CoA(4-) <=> crotonoyl-CoA(4-) + H2O | cytosol | 4.2.1.17 | WP_000406891.1 or WP_000111564.1 or WP_000914180.1 or WP_000776354.1 or IGE_RS06090 or WP_000911291.1 | -
2-Methylprop-2-enoyl-CoA (2-Methylbut-2-enoyl-CoA) | 2-methylcrotonoyl-CoA(4-) + H2O <=> (2S,3S)-3-hydroxy-2-methylbutanoyl-CoA(4-) | cytosol | 4.2.1.17 | (IGE_RS06090 or WP_000911291.1 or WP_000776354.1 or WP_000914180.1 or WP_000111564.1 or WP_000406891.1) or IGE_RS03715 | -
3-hydroxyacyl-CoA dehydrogenase (2-Methylacetoacetyl-CoA) | (2S,3S)-3-hydroxy-2-methylbutanoyl-CoA(4-) + NAD+ <=> 2-methylacetoacetyl-CoA(4-) + H+ + NADH | cytosol | 1.1.1.35 | (IGE_RS03715 and (WP_000486360.1 or IGE_RS03715)) or (WP_000486360.1 or IGE_RS03715) | -
Fatty-Acid- Coenzyme A Ligase (Tetradecanoate) | ATP + CoA + tetradecanoate (n-C14:0) => AMP + Diphosphate + Tetradecanoyl-CoA (n-C14:0CoA) | cytosol | 6.2.1.3 | IGE_RS10450 or IGE_RS04655 or WP_000282008.1 or WP_001055171.1 or IGE_RS23295 or IGE_RS06080 or IGE_RS11605 or WP_000980168.1 or IGE_RS04645 or IGE_RS04650 or IGE_RS22345 or IGE_RS14630 or WP_000414744.1 | -
C160 Fatty Acid Activation | ATP + CoA + Hexadecanoate (n-C16:0) => AMP + Palmitoyl-CoA (n-C16:0CoA) + Diphosphate | cytosol | 6.2.1.3 | (IGE_RS22345 or IGE_RS04650 or IGE_RS14630 or WP_000414744.1 or IGE_RS04655 or IGE_RS10450 or IGE_RS23295 or IGE_RS06080 or IGE_RS11605 or WP_001055171.1 or WP_000282008.1 or IGE_RS04645 or WP_000980168.1) or IGE_RS15770 | -
Fatty-Acid- Coenzyme A Ligase (Hexadecenoate) | ATP + CoA + Hexadecenoate (n-C16:1) <=> AMP + Hexadecenoyl-CoA (n-C16:1CoA) + Diphosphate | cytosol | - | IGE_RS22345 or IGE_RS04650 or IGE_RS14630 or WP_000414744.1 or IGE_RS10450 or IGE_RS04655 or WP_000282008.1 or WP_001055171.1 or IGE_RS11605 or IGE_RS23295 or IGE_RS06080 or WP_000980168.1 or IGE_RS04645 | -
C180 Fatty Acid Activation | ATP + CoA + octadecanoate (n-C18:0) => AMP + Diphosphate + Stearoyl-CoA (n-C18:0CoA) | cytosol | 6.2.1.3 | IGE_RS14630 or WP_000414744.1 or IGE_RS04650 or IGE_RS22345 or WP_001055171.1 or WP_000282008.1 or IGE_RS23295 or IGE_RS11605 or IGE_RS06080 or WP_000980168.1 or IGE_RS04645 or IGE_RS10450 or IGE_RS04655 | -
C181 Fatty Acid Activation | ATP + CoA + octadecenoate (n-C18:1) => AMP + Octadecenoyl-CoA (n-C18:1CoA) + Diphosphate | cytosol | 6.2.1.3 | IGE_RS04650 or IGE_RS22345 or IGE_RS14630 or WP_000414744.1 or IGE_RS04655 or IGE_RS10450 or IGE_RS23295 or IGE_RS06080 or IGE_RS11605 or WP_001055171.1 or WP_000282008.1 or IGE_RS04645 or WP_000980168.1 | -
fatty-acid--CoA ligase (ANTEISO15) | ATP + CoA + Fatty acid (Anteiso-C15:0) <=> fa4coa,Anteiso-C15:0 CoA Anteisopentadecanoyl-CoA + AMP + Diphosphate | cytosol | 6.2.1.3 | IGE_RS04650 or IGE_RS22345 or IGE_RS14630 or WP_000414744.1 or IGE_RS04655 or IGE_RS10450 or IGE_RS23295 or IGE_RS11605 or IGE_RS06080 or WP_001055171.1 or WP_000282008.1 or IGE_RS04645 or WP_000980168.1 | -
fatty-acid--CoA ligase (ANTEISO17) | ATP + CoA + Fatty acid (Anteiso-C17:0) <=> fa12coa,Anteiso-C17:0 CoA Anteisoheptadecanoyl-CoA + AMP + Diphosphate | cytosol | 6.2.1.3 | WP_000414744.1 or IGE_RS14630 or IGE_RS22345 or IGE_RS04650 or WP_000980168.1 or IGE_RS04645 or WP_000282008.1 or WP_001055171.1 or IGE_RS23295 or IGE_RS06080 or IGE_RS11605 or IGE_RS10450 or IGE_RS04655 | -
fatty-acid--CoA ligase (ISO14) | ATP + CoA + Fatty acid (Iso-C14:0) <=> AMP + fa1coa,Iso-C14:0 CoA Isotetradecanoyl-CoA + Diphosphate | cytosol | 6.2.1.3 | IGE_RS14630 or WP_000414744.1 or IGE_RS04650 or IGE_RS22345 or WP_001055171.1 or WP_000282008.1 or IGE_RS23295 or IGE_RS06080 or IGE_RS11605 or WP_000980168.1 or IGE_RS04645 or IGE_RS10450 or IGE_RS04655 | -
fatty-acid--CoA ligase (ISO15) | ATP + CoA + Fatty acid (Iso-C15:0) <=> AMP + fa3coa,Iso-C15:0 CoA Isopentadecanoyl-CoA + Diphosphate | cytosol | 6.2.1.3 | IGE_RS22345 or IGE_RS04650 or WP_000414744.1 or IGE_RS14630 or IGE_RS10450 or IGE_RS04655 or WP_000980168.1 or IGE_RS04645 or WP_000282008.1 or WP_001055171.1 or IGE_RS23295 or IGE_RS11605 or IGE_RS06080 | -
fatty-acid--CoA ligase (ISO16) | ATP + CoA + Fatty acid (iso-C16:0) <=> AMP + fa6coa,Iso-C16:0 CoA Isohexadecanoyl-CoA + Diphosphate | cytosol | 6.2.1.3 | IGE_RS04650 or IGE_RS22345 or IGE_RS14630 or WP_000414744.1 or IGE_RS10450 or IGE_RS04655 or WP_001055171.1 or WP_000282008.1 or IGE_RS06080 or IGE_RS23295 or IGE_RS11605 or WP_000980168.1 or IGE_RS04645 | -
fatty-acid--CoA ligase (ISO17) | ATP + CoA + Fatty acid (Iso-C17:0) <=> AMP + fa11coa, Iso-C17:0 CoA Isoheptadecanoyl-CoA + Diphosphate | cytosol | 6.2.1.3 | IGE_RS04645 or WP_000980168.1 or IGE_RS23295 or IGE_RS06080 or IGE_RS11605 or WP_001055171.1 or WP_000282008.1 or IGE_RS04655 or IGE_RS10450 or WP_000414744.1 or IGE_RS14630 or IGE_RS22345 or IGE_RS04650 | -
3-hydroxyacyl-CoA dehydrogenase (acetoacetyl-CoA) | Acetoacetyl-CoA + H+ + NADH <=> (S)-3-hydroxybutanoyl-CoA(4-) + NAD+ | cytosol | 1.1.1.35 | (IGE_RS03715 and (WP_000486360.1 or IGE_RS03715)) or (IGE_RS03715 or WP_000486360.1) | -
3-hydroxyacyl-CoA dehydrogenase (3-oxohexanoyl-CoA) | 3-Oxohexanoyl-CoA + H+ + NADH <=> (S)-3-Hydroxyhexanoyl-CoA + NAD+ | cytosol | 1.1.1.35 | ((WP_000486360.1 or IGE_RS03715) and IGE_RS03715) or (IGE_RS03715 or WP_000486360.1) | -
3-hydroxyacyl-CoA dehydrogenase (3-oxooctanoyl-CoA) | 3-Oxooctanoyl-CoA + H+ + NADH <=> (S)-3-Hydroxyoctanoyl-CoA + NAD+ | cytosol | 1.1.1.35 | ((IGE_RS03715 or WP_000486360.1) and IGE_RS03715) or (WP_000486360.1 or IGE_RS03715) | -
3-hydroxyacyl-CoA dehydratase (3-hydroxyoctanoyl-CoA) | (S)-3-Hydroxyoctanoyl-CoA <=> H2O + trans-Oct-2-enoyl-CoA | cytosol | 4.2.1.17 | WP_000776354.1 or IGE_RS06090 or WP_000911291.1 or WP_000406891.1 or WP_000111564.1 or WP_000914180.1 | -
3-hydroxyacyl-CoA dehydrogenase (3-oxodecanoyl-CoA) | 3-Oxodecanoyl-CoA + H+ + NADH <=> (S)-3-Hydroxydecanoyl-CoA + NAD+ | cytosol | 1.1.1.35 | (IGE_RS03715 and (IGE_RS03715 or WP_000486360.1)) or (WP_000486360.1 or IGE_RS03715) | -
3-hydroxyacyl-CoA dehydratase (3-hydroxydecanoyl-CoA) | (S)-3-Hydroxydecanoyl-CoA <=> trans-Dec-2-enoyl-CoA + H2O | cytosol | 4.2.1.17 | WP_000111564.1 or WP_000406891.1 or WP_000914180.1 or WP_000776354.1 or IGE_RS06090 or WP_000911291.1 | -
3-hydroxyacyl-CoA dehydrogenase (3-oxododecanoyl-CoA) | 3-Oxododecanoyl-CoA + H+ + NADH <=> (S)-3-Hydroxydodecanoyl-CoA + NAD+ | cytosol | 1.1.1.35 | ((IGE_RS03715 or WP_000486360.1) and IGE_RS03715) or (WP_000486360.1 or IGE_RS03715) | -
3-hydroxyacyl-CoA dehydratase (3-hydroxydodecanoyl-CoA) | (S)-3-Hydroxydodecanoyl-CoA <=> trans-Dodec-2-enoyl-CoA + H2O | cytosol | 4.2.1.17 | WP_000911291.1 or IGE_RS06090 or WP_000776354.1 or WP_000914180.1 or WP_000111564.1 or WP_000406891.1 | -
3-hydroxyacyl-CoA dehydrogenase (3-oxotetradecanoyl-CoA) | 3-Oxotetradecanoyl-CoA + H+ + NADH <=> (S)-3-Hydroxytetradecanoyl-CoA + NAD+ | cytosol | 1.1.1.35 | ((IGE_RS03715 or WP_000486360.1) and IGE_RS03715) or (IGE_RS03715 or WP_000486360.1) | -
3-hydroxyacyl-CoA dehydratase (3-hydroxytetradecanoyl-CoA) | (S)-3-Hydroxytetradecanoyl-CoA <=> H2O + trans-Tetradec-2-enoyl-CoA | cytosol | 4.2.1.17 | WP_000911291.1 or IGE_RS06090 or WP_000776354.1 or WP_000914180.1 or WP_000406891.1 or WP_000111564.1 | -
3-hydroxyacyl-CoA dehydrogenase (3-oxohexadecanoyl-CoA) | 3-oxopalmitoyl-CoA(4-) + H+ + NADH <=> (S)-3-Hydroxyhexadecanoyl-CoA + NAD+ | cytosol | 1.1.1.35 | ((IGE_RS03715 or WP_000486360.1) and IGE_RS03715) or (WP_000486360.1 or IGE_RS03715) | -
3-hydroxyacyl-CoA dehydratase (3-hydroxyhexadecanoyl-CoA) | (S)-3-Hydroxyhexadecanoyl-CoA <=> H2O + trans-Hexadec-2-enoyl-CoA | cytosol | 4.2.1.17 | WP_000914180.1 or WP_000406891.1 or WP_000111564.1 or WP_000911291.1 or IGE_RS06090 or WP_000776354.1 | -
3-hydroxyadipyl-CoA dehydrogenase (NADH) | (3S)-3-Hydroxyadipyl-CoA + NAD+ => H+ + NADH + 3-Oxoadipyl-CoA | cytosol | 1.1.1.35 | ((WP_000486360.1 or IGE_RS03715) and IGE_RS03715) or (WP_000486360.1 or IGE_RS03715) | -
beta-ketoacyl-ACP synthase | Acetyl-ACP + H+ + Malonyl-[acyl-carrier protein] => acyl carrier protein + Acetoacetyl-ACP + CO2 | cytosol | 2.3.1.41 | IGE_RS22005 and IGE_RS22010 | -
3-oxoacyl-[acyl-carrier-protein] reductase (n-C4:0) | Acetoacetyl-ACP + H+ + NADPH <=> (3R)-3-Hydroxyacyl-[acyl-carrier protein] + NADP+ | cytosol | 1.1.1.100 | IGE_RS10810 or IGE_RS18565 or IGE_RS08545 or IGE_RS05600 or IGE_RS22490 or IGE_RS12535 or IGE_RS09380 | -
3-hydroxyacyl-[acyl-carrier-protein] dehydratase (n-C4:0) | (3R)-3-Hydroxyacyl-[acyl-carrier protein] => But-2-enoyl-[acyl-carrier protein] + H2O | cytosol | 4.2.1.59 | - | -
enoyl-[acyl-carrier-protein] reductase (NADH) (n-C4:0) | But-2-enoyl-[acyl-carrier protein] + H+ + NADH => Butyryl-ACP (n-C4:0ACP) + NAD+ | cytosol | 1.3.1.9 | IGE_RS21800 | -
3-oxoacyl-[acyl-carrier-protein] synthase (n-C6:0) | Butyryl-ACP (n-C4:0ACP) + H+ + Malonyl-[acyl-carrier protein] => 3-Oxohexanoyl-[acyl-carrier protein] + acyl carrier protein + CO2 | cytosol | 2.3.1.41 | IGE_RS22005 and IGE_RS22010 | -
3-oxoacyl-[acyl-carrier-protein] reductase (n-C6:0) | 3-Oxohexanoyl-[acyl-carrier protein] + H+ + NADPH <=> (R)-3-Hydroxyhexanoyl-[acyl-carrier protein] + NADP+ | cytosol | 1.1.1.100 | IGE_RS10810 or IGE_RS08545 or IGE_RS18565 or IGE_RS05600 or IGE_RS22490 or IGE_RS12535 or IGE_RS09380 | -
3-hydroxyacyl-[acyl-carrier-protein] dehydratase (n-C6:0) | (R)-3-Hydroxyhexanoyl-[acyl-carrier protein] => H2O + trans-Hex-2-enoyl-[acyl-carrier protein] | cytosol | 4.2.1.59 | - | -
enoyl-[acyl-carrier-protein] reductase (NADH) (n-C6:0) | H+ + NADH + trans-Hex-2-enoyl-[acyl-carrier protein] => Hexanoyl-ACP (n-C6:0ACP) + NAD+ | cytosol | 1.3.1.9 | IGE_RS21800 | -
3-oxoacyl-[acyl-carrier-protein] synthase (n-C8:0) | H+ + Hexanoyl-ACP (n-C6:0ACP) + Malonyl-[acyl-carrier protein] => 3-Oxooctanoyl-[acyl-carrier protein] + acyl carrier protein + CO2 | cytosol | 2.3.1.41 | IGE_RS22005 and IGE_RS22010 | -
3-oxoacyl-[acyl-carrier-protein] reductase (n-C8:0) | 3-Oxooctanoyl-[acyl-carrier protein] + H+ + NADPH <=> (R)-3-Hydroxyoctanoyl-[acyl-carrier protein] + NADP+ | cytosol | 1.1.1.100 | IGE_RS10810 or IGE_RS08545 or IGE_RS18565 or IGE_RS22490 or IGE_RS05600 or IGE_RS09380 or IGE_RS12535 | -
3-hydroxyacyl-[acyl-carrier-protein] dehydratase (n-C8:0) | (R)-3-Hydroxyoctanoyl-[acyl-carrier protein] => H2O + trans-Oct-2-enoyl-[acyl-carrier protein] | cytosol | 4.2.1.59 | - | -
enoyl-[acyl-carrier-protein] reductase (NADH) (n-C8:0) | H+ + NADH + trans-Oct-2-enoyl-[acyl-carrier protein] => NAD+ + Octanoyl-ACP (n-C8:0ACP) | cytosol | 1.3.1.9 | IGE_RS21800 | -
3-oxoacyl-[acyl-carrier-protein] synthase (n-C10:0) | H+ + Malonyl-[acyl-carrier protein] + Octanoyl-ACP (n-C8:0ACP) => 3-Oxodecanoyl-[acyl-carrier protein] + acyl carrier protein + CO2 | cytosol | 2.3.1.41 | IGE_RS22010 and IGE_RS22005 | -
3-oxoacyl-[acyl-carrier-protein] reductase (n-C10:0) | 3-Oxodecanoyl-[acyl-carrier protein] + H+ + NADPH <=> (R)-3-Hydroxydecanoyl-[acyl-carrier protein] + NADP+ | cytosol | 1.1.1.100 | IGE_RS22490 or IGE_RS05600 or IGE_RS09380 or IGE_RS12535 or IGE_RS10810 or IGE_RS18565 or IGE_RS08545 | -
3-hydroxyacyl-[acyl-carrier-protein] dehydratase (n-C10:0) | (R)-3-Hydroxydecanoyl-[acyl-carrier protein] => H2O + trans-Dec-2-enoyl-[acyl-carrier protein] | cytosol | 4.2.1.59 | - | -
enoyl-[acyl-carrier-protein] reductase (NADH) (n-C10:0) | H+ + NADH + trans-Dec-2-enoyl-[acyl-carrier protein] => Decanoyl-ACP (n-C10:0ACP) + NAD+ | cytosol | 1.3.1.9 | IGE_RS21800 | -
3-oxoacyl-[acyl-carrier-protein] synthase (n-C12:0) | Decanoyl-ACP (n-C10:0ACP) + H+ + Malonyl-[acyl-carrier protein] => 3-Oxododecanoyl-[acyl-carrier protein] + acyl carrier protein + CO2 | cytosol | 2.3.1.41 | IGE_RS22010 and IGE_RS22005 | -
3-oxoacyl-[acyl-carrier-protein] reductase (n-C12:0) | 3-Oxododecanoyl-[acyl-carrier protein] + H+ + NADPH <=> (R)-3-Hydroxydodecanoyl-[acyl-carrier protein] + NADP+ | cytosol | 1.1.1.100 | IGE_RS10810 or IGE_RS08545 or IGE_RS18565 or IGE_RS22490 or IGE_RS05600 or IGE_RS12535 or IGE_RS09380 | -
3-hydroxyacyl-[acyl-carrier-protein] dehydratase (n-C12:0) | (R)-3-Hydroxydodecanoyl-[acyl-carrier protein] => H2O + trans-Dodec-2-enoyl-[acyl-carrier protein] | cytosol | 4.2.1.59 | - | -
enoyl-[acyl-carrier-protein] reductase (NADH) (n-C12:0) | H+ + NADH + trans-Dodec-2-enoyl-[acyl-carrier protein] => Dodecanoyl-ACP (n-C12:0ACP) + NAD+ | cytosol | 1.3.1.9 | IGE_RS21800 | -
3-oxoacyl-[acyl-carrier-protein] synthase (n-C14:0) | Dodecanoyl-ACP (n-C12:0ACP) + H+ + Malonyl-[acyl-carrier protein] => 3-Oxotetradecanoyl-[acyl-carrier protein] + acyl carrier protein + CO2 | cytosol | 2.3.1.41 | IGE_RS22005 and IGE_RS22010 | -
3-oxoacyl-[acyl-carrier-protein] reductase (n-C14:0) | 3-Oxotetradecanoyl-[acyl-carrier protein] + H+ + NADPH <=> (R)-3-Hydroxytetradecanoyl-[acyl-carrier protein] + NADP+ | cytosol | 1.1.1.100 | IGE_RS10810 or IGE_RS08545 or IGE_RS18565 or IGE_RS05600 or IGE_RS22490 or IGE_RS12535 or IGE_RS09380 | -
3-hydroxyacyl-[acyl-carrier-protein] dehydratase (n-C14:0) | (R)-3-Hydroxytetradecanoyl-[acyl-carrier protein] => H2O + trans-Tetradec-2-enoyl-[acyl-carrier protein] | cytosol | 4.2.1.59 | - | -
enoyl-[acyl-carrier-protein] reductase (NADH) (n-C14:0) | H+ + NADH + trans-Tetradec-2-enoyl-[acyl-carrier protein] => Myristoyl-ACP (n-C14:0ACP) + NAD+ | cytosol | 1.3.1.9 | IGE_RS21800 | -
3-oxoacyl-[acyl-carrier-protein] synthase (n-C16:0) | H+ + Malonyl-[acyl-carrier protein] + Myristoyl-ACP (n-C14:0ACP) => 3-Oxohexadecanoyl-[acyl-carrier protein] + acyl carrier protein + CO2 | cytosol | 2.3.1.41 | IGE_RS22005 and IGE_RS22010 | -
3-oxoacyl-[acyl-carrier-protein] reductase (n-C16:0) | 3-Oxohexadecanoyl-[acyl-carrier protein] + H+ + NADPH <=> R-3-hydroxypalmitoyl-[acyl-carrier protein] + NADP+ | cytosol | 1.1.1.100 | IGE_RS12535 or IGE_RS09380 or IGE_RS05600 or IGE_RS22490 or IGE_RS18565 or IGE_RS08545 or IGE_RS10810 | -
3-hydroxyacyl-[acyl-carrier-protein] dehydratase (n-C16:0) | R-3-hydroxypalmitoyl-[acyl-carrier protein] => H2O + trans-Hexadec-2-enoyl-[acyl-carrier protein] | cytosol | 4.2.1.59 | - | -
enoyl-[acyl-carrier-protein] reductase (NADH) (n-C16:0) | H+ + NADH + trans-Hexadec-2-enoyl-[acyl-carrier protein] => NAD+ + Palmitoyl-ACP (n-C16:0ACP) | cytosol | 1.3.1.9 | IGE_RS21800 | -
3-oxoacyl-[acyl-carrier-protein] synthase (n-C18:0) | H+ + Malonyl-[acyl-carrier protein] + Palmitoyl-ACP (n-C16:0ACP) => 3-Oxooctadecanoyl-[acyl-carrier protein] + acyl carrier protein + CO2 | cytosol | 2.3.1.41 | IGE_RS22010 and IGE_RS22005 | -
3-oxoacyl-[acyl-carrier-protein] reductase (n-C18:0) | 3-Oxooctadecanoyl-[acyl-carrier protein] + H+ + NADPH <=> (R)-3-Hydroxyoctadecanoyl-[acyl-carrier protein] + NADP+ | cytosol | 1.1.1.100 | IGE_RS05600 or IGE_RS22490 or IGE_RS09380 or IGE_RS12535 or IGE_RS10810 or IGE_RS18565 or IGE_RS08545 | -
3-hydroxyacyl-[acyl-carrier-protein] dehydratase (n-C18:0) | (R)-3-Hydroxyoctadecanoyl-[acyl-carrier protein] => H2O + trans-octadec-2-enoyl-[acyl-carrier protein] | cytosol | 4.2.1.59 | - | -
enoyl-[acyl-carrier-protein] reductase (NADH) (n-C18:0) | H+ + NADH + trans-octadec-2-enoyl-[acyl-carrier protein] => NAD+ + Octadecanoyl-ACP (n-C18:0ACP) | cytosol | 1.3.1.9 | IGE_RS21800 | -